lane121s003972_shovill (franciscozorrilla/soil_auxo): Phosphate and sulfur
Organism: an organism or community that the file does not name
8 reactions and 3 genes.
The model file names no subsystems; reactions are grouped by the subsystem or pathway that their identifiers have in BiGG, VMH, KEGG or MetaCyc, so a group may be only a fragment of its pathway.

1. FMN dependent monooxygenase  ethanesulfonate (FDMO1)
   Ethanesulfonate + Flavin mononucleotide reduced C17H21N4O9P + O2 => Acetaldehyde + FMN C17H19N4O9P + H2O + H+ + Sulfite  (cytosol)
   Genes: contig00005_387

2. Sulfite reductase  NADPH2 (SULR_1), EC 1.8.1.2
   3 H2O + Hydrogen sulfide + 3 NADP+ <=> 5 H+ + 3 NADPH + Sulfite  (cytosol)
   Genes: contig00001_253 or contig00001_254

3. FMN dependent monooxygenase  butanesulfonate (FDMO2_1)
   Butanesulfonate + Flavin mononucleotide reduced C17H21N4O9P + O2 => Butanal + FMN C17H19N4O9P + H2O + H+ + Sulfite  (cytosol)
   Genes: contig00005_387

4. FMN dependent monooxygenase  hexanesulfonate (FDMO3_1)
   Flavin mononucleotide reduced C17H21N4O9P + Hexanesulfonate + O2 => FMN C17H19N4O9P + H2O + H+ + Hexanal + Sulfite  (cytosol)
   Genes: contig00005_387

5. FMN dependent monooxygenase  taurine (FDMO4_1)
   Flavin mononucleotide reduced C17H21N4O9P + O2 + Taurine => Aminoacetaldehyde C2H5NO + FMN C17H19N4O9P + H2O + H+ + Sulfite  (cytosol)
   Genes: contig00005_387

6. FMN dependent monooxygenase  sulfoacetate (FDMO5_1)
   Flavin mononucleotide reduced C17H21N4O9P + O2 + Sulfoacetate => FMN C17H19N4O9P + Glyoxylate + H2O + H+ + Sulfite  (cytosol)
   Genes: contig00005_387

7. FMN dependent monooxygenase  isethionate (FDMO6_1)
   Flavin mononucleotide reduced C17H21N4O9P + Isethionate + O2 => FMN C17H19N4O9P + Glycolaldehyde + H2O + H+ + Sulfite  (cytosol)
   Genes: contig00005_387

8. FmnRD dependent monooxygenase  methanesulfonate (FDMO_1)
   Flavin mononucleotide reduced C17H21N4O9P + Methanesulfonate + O2 => Formaldehyde + FMN C17H19N4O9P + H2O + H+ + Sulfite  (cytosol)
   Genes: contig00005_387

Genes: contig00005_387, contig00001_253, contig00001_254